One subsystem of 355276.3 (emmamglass/PATHGENN), a genome-scale metabolic model of Leptospira borgpetersenii serovar Hardjo-bovis str. L550: 15 reactions and 17 genes.
The model file names no subsystems; reactions are grouped by the subsystem or pathway that their identifiers have in BiGG, VMH, KEGG or MetaCyc, so a group may be only a fragment of its pathway.
The model names genes by KEGG entries, such as sdz:Asd1617_00381. These are probably homologs, not this organism's own genes.

1. (R)-Pantoate:NADP+ 2-oxidoreductase, EC 1.1.1.169
   Pantoate + NADP <=> 2-Dehydropantoate + NADPH + H+  (cytosol)
   Genes: sdz:Asd1617_00381 or lbl:LBL_2834

2. 3-CH3-2-OXOBUTANOATE-OH-CH3-XFER-RXN, EC 2.1.2.11
   H2O + 3-Methyl-2-oxobutanoate + 5-10-Methylenetetrahydrofolate <=> Tetrahydrofolate + 2-Dehydropantoate  (cytosol)
   Genes: lbl:LBL_2729

3. Acetolactate Synthase, EC 2.2.1.6
   2 Pyruvate + H+ => CO2 + ALCTT  (cytosol)
   Genes: lbj:LBJ_1076 or rub:GBA63_11955 or lbj:LBJ_1077

4. 2,3-Dihydroxy-3-Methylbutanoate:Nadp+ Oxidoreductase (Isomerizing), EC 1.1.1.86
   ALCTT + NADPH + H+ <=> 2,3-Dihydroxy-isovalerate + NADP  (cytosol)
   Genes: lbj:LBJ_2914

5. 2,3-Dihydroxy-3-methylbutanoate hydro-lyase, EC 4.2.1.9
   2,3-Dihydroxy-isovalerate => H2O + 3-Methyl-2-oxobutanoate  (cytosol)
   Genes: lbj:LBJ_2063

6. ATP:pantothenate 4'-phosphotransferase, EC 2.7.1.33, 2.7.1.34
   Pantetheine + ATP <=> Phosphopantetheine + ADP + H+  (cytosol)
   Genes: lbj:LBJ_0491

7. Dephospho-CoA nucleotidohydrolase, EC 3.6.1.9
   Dephospho-CoA + H2O <=> AMP + 2 H+ + Phosphopantetheine  (cytosol)
   Genes: bsun:A4G13_10170

8. Pantetheine-Phosphate Adenylyltransferase, EC 2.7.7.3
   ATP + Phosphopantetheine => PPi + Dephospho-CoA  (cytosol)
   Genes: lbj:LBJ_2884

9. Dephospho-Coa Kinase, EC 2.7.1.24
   ATP + Dephospho-CoA => ADP + CoA + H+  (cytosol)
   Genes: amo:Anamo_1411 or lmay:DPV73_08980

10. ATP:pantothenate 4'-phosphotransferase, EC 2.7.1.33
   N-Pantothenoylcysteine + ATP <=> (R)-4'-Phosphopantothenoyl-L-cysteine + ADP + H+  (cytosol)
   Genes: lbj:LBJ_0491

11. N-[(R)-4'-Phosphopantothenoyl]-L-cysteine carboxy-lyase, EC 4.1.1.36
   (R)-4'-Phosphopantothenoyl-L-cysteine + H+ => CO2 + Phosphopantetheine  (cytosol)
   Genes: lbl:LBL_2685

12. CoA:apo-[acyl-carrier-protein] pantetheinephosphotransferase, EC 2.7.8.-, 2.7.8.7
   apo-ACP + CoA <=> Adenosine 3-5-bisphosphate + ACP  (cytosol)
   Genes: lbj:LBJ_0900 or nci:NCTC10296_00707

13. ATP:pantothenate 4-phosphotransferase
   PAN [extracellular] + H2O [cytosol] + ATP [cytosol] => ADP [cytosol] + Phosphate [cytosol] + H+ [cytosol] + PAN [cytosol]

14. ATP:pantothenate 4'-phosphotransferase, EC 2.7.1.33
   PAN + ATP <=> 4-phosphopantothenate + ADP + H+  (cytosol)
   Genes: lbj:LBJ_0491

15. (R)-4'-Phosphopantothenate:L-Cysteine Ligase, EC 6.3.2.5
   4-phosphopantothenate + CTP + L-Cysteine => PPi + CMP + 2 H+ + (R)-4'-Phosphopantothenoyl-L-cysteine  (cytosol)
   Genes: lbj:LBJ_0391

Genes: lbj:LBJ_2914, sdz:Asd1617_00381, lbl:LBL_2834, lbj:LBJ_2063, lbj:LBJ_1076, rub:GBA63_11955, lbj:LBJ_1077, lbj:LBJ_0491, bsun:A4G13_10170, amo:Anamo_1411, lmay:DPV73_08980, lbj:LBJ_0391, lbl:LBL_2729, lbj:LBJ_2884, lbj:LBJ_0900, nci:NCTC10296_00707, lbl:LBL_2685

Subsystem: Pantothenate and CoA biosynthesis